One subsystem of Lactobacillus parabuchneri strain FAM21834 (Tjmoutinho/Lactobacillus), a genome-scale metabolic model of Lentilactobacillus parabuchneri: 7 reactions and 4 genes.
The model file names no subsystems; reactions are grouped by the subsystem or pathway that their identifiers have in BiGG, VMH, KEGG or MetaCyc, so a group may be only a fragment of its pathway.

- H2O + N-acetyl-LL-2,6-diaminopimelate <=> Acetate + LL-2,6-Diaminopimelate in the cytosol. N6-Acetyl-LL-2,6-diaminoheptanedioate amidohydrolase (EC 3.5.1.47), encoded by 152331_._20_._peg_._1462.
- LL-2,6-Diaminopimelate <=> meso-2,6-Diaminopimelate in the cytosol. LL-2,6-Diaminoheptanedioate 2-epimerase (EC 5.1.1.7), encoded by 152331_._20_._peg_._1457.
- H+ + meso-2,6-Diaminopimelate <=> CO2 + L-Lysine in the cytosol. meso-2,6-diaminoheptanedioate carboxy-lyase (L-lysine-forming) (EC 4.1.1.20), encoded by 152331_._20_._peg_._1460.
- ATP + meso-2,6-Diaminopimelate + UDP-N-acetylmuramoyl-L-alanyl-D-glutamate => ADP + Phosphate + H+ + UDP-N-acetylmuramoyl-L-alanyl-D-gamma-glutamyl-meso-2-6-diaminopimelate in the cytosol. UDP-N-acetylmuramoyl-L-alanyl-D-glutamate:(L)-meso-2,6-diaminoheptanedioate gamma-ligase (ADP-forming) (EC 6.3.2.13), no gene assigned.
- ATP + Ala-Ala + UDP-N-acetylmuramoyl-L-alanyl-D-gamma-glutamyl-meso-2-6-diaminopimelate => ADP + Phosphate + H+ + UDP-N-acetylmuramoyl-L-alanyl-D-glutamyl-6-carboxy-L-lysyl-D-alanyl- D-alanine in the cytosol. UDP-N-acetylmuramoyl-L-alanyl-D-glutamyl-meso-2,6-diaminoheptanedioate:D-alanyl-D-alanine ligase(ADP-forming) (EC 6.3.2.10, 6.3.2.15), no gene assigned.
- L-2-Amino-6-oxopimelate => H2O + H+ + tetrahydrodipicolinate in the cytosol. rxn03012 (EC 3.5.99.-), no gene assigned.
- H2O + Acetyl-CoA + tetrahydrodipicolinate <=> CoA + L-2-Acetamido-6-oxopimelate in the cytosol. Acetyl-CoA:L-2,3,4,5-tetrahydrodipicolinate N2-acetyltransferase (EC 2.3.1.89), encoded by 152331_._20_._peg_._1461.

Genes: 152331_._20_._peg_._1461, 152331_._20_._peg_._1457, 152331_._20_._peg_._1462, 152331_._20_._peg_._1460

Subsystem: Lysine biosynthesis